Amino sugar and nucleotide sugar metabolism in Saccharomyces cerevisiae S288C
Subsystem of The Consensus Genome-Scale Metabolic Model of Yeast (hongzhonglu/digital_cell_course), a genome-scale metabolic model of Saccharomyces cerevisiae S288C. It holds 6 reactions and 9 genes.

1. glucosamine-6-phosphate deaminase (r_0465)
   alpha-D-glucosamine 6-phosphate + H2O -> ammonium + D-fructose 6-phosphate  (cytoplasm)
   Evidence: PMID 369615
   MetaNetX MNXR125024

2. UDP-N-acetylglucosamine diphosphorylase (r_1069), EC 2.7.7.23
   H+ + N-acetyl-alpha-D-glucosamine 1-phosphate + UTP <-> diphosphate + UDP-N-acetyl-alpha-D-glucosamine  (cytoplasm)
   Genes: QRI1 [YDL103C]
   Evidence: PMID 16408321
   KEGG R00416; MetaNetX MNXR106519

3. chitin synthase (r_0272), EC 2.4.1.16
   UDP-N-acetyl-alpha-D-glucosamine -> chitin + H+ + UDP  (cytoplasm)
   Genes: CHS3 [YBR023C] or CHS2 [YBR038W] or CHS1 [YNL192W]
   Evidence: PMID 16408321
   KEGG R02335; MetaNetX MNXR107446

4. [1,4-(N-Acetyl-beta-D-glucosaminyl)]n glycanohydrolase (r_4331), EC 3.2.1.14
   chitin + H2O <-> N-Acetyl-D-glucosamine  (cytoplasm)
   Genes: CTS2 [YDR371W] or CTS1 [YLR286C]
   KEGG R01206; MetaNetX MNXR106866
   Note: added after new annotation (PR #142)

5. NADH:ferricytochrome-b5 oxidoreductase (r_4196), EC 1.6.2.2
   NADH + 2 Ferricytochrome b5 <-> H+ + NAD + 2 Ferrocytochrome b5  (endoplasmic reticulum membrane)
   Genes: CBR1 [YIL043C] or PGA3 [YML125C]
   KEGG R00100; MetaNetX MNXR106388
   Note: added after new annotation (PR #142)

6. NADH-cytochrome b5 reductase 1 (EC 1.6.2.2) (Microsomal cytochrome b reductase) (P35) (r_4197)
   NADH + 2 Ferricytochrome b5 <-> H+ + NAD + 2 Ferrocytochrome b5  (mitochondrion)
   Genes: CBR1 [YIL043C] or MCR1 [YKL150W] or PGA3 [YML125C]
   KEGG R00100; MetaNetX MNXR106388
   Note: added after new annotation (PR #142)

Genes: CHS3, CHS2, CHS1, QRI1, CBR1, PGA3, MCR1, CTS2, CTS1